One subsystem of 28035.8 (emmamglass/ProbioticsAndWomensHealth), a genome-scale metabolic model of Staphylococcus lugdunensis: 29 reactions and 34 genes.
The model file names no subsystems; reactions are grouped by the subsystem or pathway that their identifiers have in BiGG, VMH, KEGG or MetaCyc, so a group may be only a fragment of its pathway.
Identifiers like vei:Veis_0353 are KEGG genes, often of other species, which seem to stand in for this genome's matching genes.

reaction | equation | compartment | EC | gene rule | PMID
4-Guanidinobutanamide amidohydrolase | 4-Guanidinobutanamide + H2O → 4-Guanidinobutanoate + NH3 | cytosol | 3.5.1.4 | vei:Veis_0353 or lagg:B0E33_10030 | -
ARGININE-DEIMINASE-RXN | L-Arginine + H2O → Citrulline + NH3 | cytosol | 3.5.3.6 | slg:SLGD_00317 | -
N-acetyl-L-citrulline amidohydrolase | N-Acetyl-L-citrulline + H2O ⇌ Acetate + Citrulline | cytosol | 3.5.1.16 | smi:BN406_00373 | -
2-N-acetyl-L-ornithine amidohydrolase | N-Acetylornithine + H2O ⇌ Acetate + Ornithine | cytosol | 3.5.1.14, 3.5.1.16 | smi:BN406_00373 | -
L-Ornithine Ammonia-Lyase (Cyclizing; L-Proline-Forming) | Ornithine → L-Proline + NH3 | cytosol | 4.3.1.12 | slg:SLGD_02338 or car:cauri_1343 | -
1-pyrroline-5-carboxylate reductase | L-Proline + NADP ⇌ NADPH + 2 H+ + 1-Pyrroline-5-carboxylate | cytosol | 1.5.1.2 | sln:SLUG_14080 or fpla:A4U99_07255 | -
1-pyrroline-5-carboxylate reductase | NAD + L-Proline ⇌ NADH + 2 H+ + 1-Pyrroline-5-carboxylate | cytosol | 1.5.1.2 | sln:SLUG_14080 or fpla:A4U99_07255 | -
Ornithine Decarboxylase | Ornithine + H+ → CO2 + Putrescine | cytosol | 4.1.1.17 | slg:SLGD_00246 | -
Acetyl-Coa:Putrescine N-Acetyltransferase | Putrescine + Acetyl-CoA → N-Acetylputrescine + CoA + H+ | cytosol | 2.3.1.57 | bmyo:BG05_947 or slr:L21SP2_2999 or slg:SLGD_02428 or cdf:CD630_12120 or eth:CK496_02725 or wko:WKK_01060 | -
N-(omega)-Hydroxyarginine,NADPH:oxygen oxidoreductase(nitric-oxide-forming) | 2 N-(omega)-Hydroxyarginine + NADPH + 2 O2 ⇌ 2 H2O + NADP + H+ + 2 Citrulline + 2 NO | cytosol | 1.14.13.165, 1.14.13.39 | toq:HCG51_05865 | -
Urea:carbon-dioxide ligase (ADP-forming) | Urea + ATP + H2CO3 ⇌ Allophanate + ADP + Phosphate + H+ | cytosol | 6.3.4.6 | hoe:IMCC20628_00012 or hje:HacjB3_02225 | -
Urea-1-carboxylate amidohydrolase | Allophanate + H2O + 3 H+ → 2 CO2 + 2 NH3 | cytosol | 3.5.1.54 | ndp:E2C04_14660 or rsp:RSP_3449 or psb:Psyr_2720 | -
L-Glutamate 5-semialdehyde:NAD+ oxidoreductase | L-Glutamate5-semialdehyde + H2O + NAD ⇌ NADH + L-Glutamate + 2 H+ | cytosol | 1.2.1.88, 1.5.1.12 | slg:SLGD_00435 or let:O77CONTIG1_03057 | -
Amino-Acid N-Acetyltransferase | Acetyl-CoA + L-Glutamate → N-Acetyl-L-glutamate + CoA + H+ | cytosol | 2.3.1.1 | plm:Plim_0382 | -
L-erythro-4-Hydroxyglutamate:2-oxoglutarate aminotransferase | (2S,4R)-2-amino-4-hydroxypentanedioate + 2-Oxoglutarate ⇌ (2R)-2-hydroxy-4-oxopentanedioate + L-Glutamate | cytosol | 2.6.1.1, 2.6.1.23 | tphg:FUT81_09625 | -
5-Aminopentanoate:lipoate oxidoreductase (cyclizing) | (R)-Lipoic acid + 5-Aminopentanoate ⇌ D-Proline + Dihydrolipoate | cytosol | 1.21.4.1 | mdu:MDUV_00200 | -
D-Aspartate:2-oxoglutarate aminotransferase | D-Aspartate + 4-Hydroxy-2-oxoglutarate ⇌ Oxaloacetate + 4-Hydroxy-L-glutamate | cytosol | 2.6.1.21 | slg:SLGD_01180 | -
L-erythro-4-Hydroxyglutamate:NAD+ oxidoreductase | 4-Hydroxy-L-glutamate + NADH + 2 H+ ⇌ L-4-Hydroxyglutamatesemialdehyde + H2O + NAD | cytosol | 1.5.1.12, 1.5.99.8 | slg:SLGD_00435 or let:O77CONTIG1_03057 | -
N4-Acetylaminobutanal:NAD+ oxidoreductase | N4-Acetylaminobutanal + H2O + NAD ⇌ 4-Acetamidobutanoate + NADH + 2 H+ | cytosol | 1.2.1.3 | slg:SLGD_00479 or slg:SLGD_00902 or slg:SLGD_01007 | -
4-Aminobutyraldehyde:NAD+ oxidoreductase | 4-Aminobutanal + H2O + NADP ⇌ GABA + NADPH + 2 H+ | cytosol | 1.2.1.3 | slg:SLGD_00479 or slg:SLGD_00902 or slg:SLGD_01007 | -
1-pyrroline dehydrogenase | H2O + NAD + 4-Aminobutanal ⇌ NADH + 2 H+ + GABA | cytosol | 1.2.1.-, 1.2.1.19, 1.2.1.3 | slg:SLGD_00479 or slg:SLGD_00902 or slg:SLGD_01007 | -
HPROa | trans-4-Hydroxy-L-proline + NAD ⇌ 3-Hydroxy-L-1-pyrroline-5-carboxylate + NADH + 2 H+ | cytosol | 1.5.1.2 | sln:SLUG_14080 or fpla:A4U99_07255 | -
L-hydroxyproline dehydrogenase (NADP) | NADP + trans-4-Hydroxy-L-proline ⇌ NADPH + 2 H+ + 3-Hydroxy-L-1-pyrroline-5-carboxylate | cytosol | 1.5.1.2 | sln:SLUG_14080 or fpla:A4U99_07255 | -
Creatinine iminohydrolase | Creatinine + H2O + H+ ⇌ N-Methylhydantoin + NH3 | cytosol | 3.5.4.1, 3.5.4.21 | sfa:Sfla_2548 | -
ARGDC | L-Arginine + H+ ⇌ Agmatine + CO2 | cytosol | 4.1.1.19 | spos:DV702_13855 | -
Atp:L-Arginine Nomega-Phosphotransferase | ATP + L-Arginine ⇌ Phosphoarginine + ADP + H+ | cytosol | 2.7.3.3 | alp:LPB137_00180 | -
rxn05124 | gamma-L-Glutamylputrescine + H2O + O2 → gamma-glutamyl-gamma-butyraldehyde + NH3 + H2O2 | cytosol | 1.4.3.-, 1.4.3.M3 | bac:BamMC406_5161 | -
L-Arginine,NADPH:oxygen oxidoreductase (nitric-oxide-forming) | 3 NADPH + 4 O2 + 2 L-Arginine + H+ → 2 NO + 4 H2O + 3 NADP + 2 Citrulline | cytosol | 1.14.13.39 | toq:HCG51_05865 | -
L-Arginine,Nadph:Oxygen Oxidoreductase (N-(Omega)-Hydroxyarginine-Forming) | NADPH + O2 + L-Arginine + H+ → H2O + NADP + N-(omega)-Hydroxyarginine | cytosol | 1.14.13.39 | toq:HCG51_05865 | -

Subsystem: Arginine and proline metabolism